Phenylalanine metabolism - Bifidobacterium bifidum BGN4
KEGG pathway bbf00360
Organism: Bifidobacterium bifidum BGN4 (Prokaryotes > Bacteria > Actinomycetota > Bifidobacterium)
Projected from a reference pathway through KEGG orthologs, so not all of it need apply to this organism.
Class: Metabolism > Amino acid metabolism

## Reactions
- Phenylpyruvate <=> L-Phenylalanine. L-Phenylalanine + 2-Oxoglutarate <=> Phenylpyruvate + L-Glutamate (R00694, EC 2.6.1.1, 2.6.1.9). Catalysed by aspartate aminotransferase: aspC (BBB_0239); histidinol-phosphate aminotransferase: hisC (BBB_0506); aspartate aminotransferase: patA (BBB_0274).

## Compounds on the reference map, across all species
Pyruvate; Acetyl-CoA; Succinate; L-Phenylalanine; L-Tyrosine; Acetaldehyde; Succinyl-CoA; Fumarate; Phenylpyruvate; trans-Cinnamate; Benzoyl-CoA; Phenylacetyl-CoA; 2-Hydroxy-2,4-pentadienoate; Phenylacetaldehyde; 4-Hydroxyphenylacetate; 3-(2-Hydroxyphenyl)propanoate; trans-2-Hydroxycinnamate; alpha-Oxo-benzeneacetic acid; 3-Oxoadipyl-CoA; D-Phenylalanine; 2-Phenylacetamide; 2-Hydroxy-3-phenylpropenoate; N-Acetyl-L-phenylalanine; 4-Hydroxy-2-oxopentanoate; 3-(2,3-Dihydroxyphenyl)propanoate; Phenylacetylglutamine; 2-Hydroxy-6-oxonona-2,4-diene-1,9-dioate; Phenethylamine; 3-Hydroxyphenylacetate; Phenylacetylglycine; Phenyllactate; Phenylpropanoate; 2-Hydroxyphenylacetate; Phenylethyl alcohol; 2,6-Dihydroxyphenylacetate; Phenylacetic acid; 3-(3-Hydroxyphenyl)propanoic acid; cis-3-(Carboxy-ethyl)-3,5-cyclo-hexadiene-1,2-diol; trans-3-Hydroxycinnamate; cis-3-(3-Carboxyethenyl)-3,5-cyclohexadiene-1,2-diol; trans-2,3-Dihydroxycinnamate; 2-Hydroxy-6-ketononatrienedioate; 5-Carboxy-2-pentenoyl-CoA; (3S)-3-Hydroxyadipyl-CoA; Phenylglyoxylyl-CoA; 3-Oxo-5,6-dehydrosuberyl-CoA; 3-Oxo-5,6-dehydrosuberyl-CoA semialdehyde; 2-Oxepin-2(3H)-ylideneacetyl-CoA; 2-(1,2-Epoxy-1,2-dihydrophenyl)acetyl-CoA

## Related pathways
- Glycolysis / Gluconeogenesis; Citrate cycle (TCA cycle); Tyrosine metabolism; Phenylalanine, tyrosine and tryptophan biosynthesis
